iRS1597 (DanniD3/REI601M_lokaverkefni): Ether lipid metabolism
Organism: Arabidopsis thaliana
7 reactions and 11 genes.
The model file names no subsystems; reactions are grouped by the subsystem or pathway that their identifiers have in BiGG, VMH, KEGG or MetaCyc, so a group may be only a fragment of its pathway.

reaction | equation | compartment | EC | gene rule | PMID
R04360[c] | H+ + NADPH + O-Alkylglycerone phosphate => NADP+ + 1-Alkyl-sn-glycero-3-phosphate | cytoplasm | - | AT5G10050 | -
R04361[c]: Acetyl-CoA:1-alkyl-sn-glycero-3-phosphate 2-O-acetyltransferase | Acyl-CoA + 1-Alkyl-sn-glycero-3-phosphate => CoA + 2-Acyl-1-alkyl-sn-glycero-3-phosphate | cytoplasm | - | ATS2 | -
R04162[c]: 1-Alkyl-2-acyl-sn-glycero-3-phosphate phosphohydrolase | H2O + 2-Acyl-1-alkyl-sn-glycero-3-phosphate => Orthophosphate + 1-Alkyl-2-acylglycerol | cytoplasm | - | - | -
R06364[c]: CDPethanolamine:1-alkyl-2-acylglycerol | CDP-ethanolamine + 1-Alkyl-2-acylglycerol => CMP + 1-Alkyl-2-acylglycerophosphoethanolamine | cytoplasm | - | AAPT1 | -
R07382[c] | Acyl-CoA + 1-(1-Alkenyl)-sn-glycero-3-phosphate <=> CoA + 2-Acyl-1-(1-alkenyl)-sn-glycero-3-phosphate | cytoplasm | - | LPAT3 | -
R07384[c] | CDP-ethanolamine + 1-Alkenyl-2-acylglycerol <=> H+ + CMP + O-1-Alk-1-enyl-2-acyl-sn-glycero-3-phosphoethanolamine | cytoplasm | - | AAPT1 | -
R07385[c] | H2O + O-1-Alk-1-enyl-2-acyl-sn-glycero-3-phosphoethanolamine => H+ + Ethanolamine + 2-Acyl-1-(1-alkenyl)-sn-glycero-3-phosphate | cytoplasm | - | PLDEPSILON and PLDBETA1 and PLDP2 and PLDALPHA1 and PLDGAMMA3 and PLDGAMMA1 and PLDALPHA3 | -